Alanine and Aspartate Metabolism in an organism or community that the file does not name
Subsystem of SRR9222102.asm1 (Gibbons-Lab/2021_microbiome_course_data), a genome-scale metabolic model of an organism or community that the file does not name. It holds 8 reactions and 11 genes.
The model file names no subsystems; reactions are grouped by the subsystem or pathway that their identifiers have in BiGG, VMH, KEGG or MetaCyc, so a group may be only a fragment of its pathway.

- L-Alanine <=> D-Alanine in the cytosol. Alanine racemase (EC 5.1.1.1), encoded by k141_47_111 or k141_80_84. Rhea 20249, 20250; KEGG R00401; MetaNetX MNXR95693.
- 2-Oxoglutarate + L-Alanine <=> L-Glutamate + Pyruvate in the cytosol. L-alanine transaminase (EC 2.6.1.2), encoded by k141_77_54 or k141_85_88. Rhea 19453, 19454; KEGG R00258; MetaNetX MNXR95698.
- 2-Oxoglutarate + L-Aspartate <=> L-Glutamate + Oxaloacetate in the cytosol. Aspartate transaminase (EC 2.6.1.1), encoded by k141_51_80 or k141_77_54 or k141_85_88. Rhea 21824, 21825; KEGG R00355; MetaNetX MNXR96079.
- L-Asparagine + H2O => L-Aspartate + Ammonium in the periplasm. L-asparaginase (EC 3.5.1.1, 3.5.1.38, 3.5.5.4), encoded by k141_12_48. Rhea 21016, 21017; KEGG R00485; MetaNetX MNXR96056.
- L-Asparagine + H2O => L-Aspartate + Ammonium in the cytosol. L-asparaginase (EC 3.5.1.1, 3.5.1.38, 3.5.5.4), encoded by k141_12_48 or k141_72_386 or k141_72_81. Rhea 21016, 21017; KEGG R00485; MetaNetX MNXR96056.
- L-Aspartate + ATP + L-Glutamine + H2O => AMP + L-Asparagine + L-Glutamate + H+ + Diphosphate in the cytosol. Asparagine synthase (glutamine-hydrolysing) (EC 6.3.5.4), encoded by k141_60_47 or k141_72_386 or k141_72_81. Rhea 12228, 12229; KEGG R00578; MetaNetX MNXR96059.
- L-Aspartate + ATP + Ammonium => AMP + L-Asparagine + H+ + Diphosphate in the cytosol. Asparagine synthetase (EC 6.3.1.1, 6.3.5.4), encoded by k141_12_48 or k141_72_386 or k141_72_409. Rhea 11372, 11373; KEGG R00483; MetaNetX MNXR96060.
- L-Aspartate => Fumarate + Ammonium in the cytosol. L-aspartase (EC 4.3.1.1), encoded by k141_12_59. Rhea 16601, 16602; KEGG R00490; MetaNetX MNXR96099.